Urea cycle in Lactobacillus jensenii 27 2 CHN
Subsystem of AGORA2 Lactobacillus jensenii 27 2 CHN, a genome-scale metabolic model of Lactobacillus jensenii 27 2 CHN, version 2.01. It holds 5 reactions and 5 genes.
Reactions are grouped by the subsystem they have in other AGORA2 strains.

1. L-Glutamate 5-Semialdehyde Dehydratase (Spontaneous) (G5SADs)
   L-Glutamate 5-semialdehyde -> 1-Pyrroline-5-carboxylate + H2O + H+  (cytoplasm)

2. Glycine Amidinotransferase, Cytosolic (GLYAMDTRc), EC 2.1.4.1
   L-arginine + Glycine <-> guanidinoacetic acid + Ornithine  (cytoplasm)
   Genes: HMPREF0525_RS02425 or WP_006587261.1

3. ornithine carbamoyltransferase (OCBT), EC 2.1.3.3
   Carbamoyl phosphate + Ornithine <-> L-citrulline + H+ + phosphate  (cytoplasm)
   Genes: 575606.3.1406_21.peg

4. Ornithine Decarboxylase (ORNDC), EC 4.1.1.17
   H+ + Ornithine -> CO2 + Putrescine  (cytoplasm)
   Genes: HMPREF0525_RS05985 or WP_006586333.1

5. Spermidine Synthase (SPMS), EC 2.5.1.16
   S-Adenosylmethioninamine + Putrescine -> 5-Methylthioadenosine + H+ + Spermidine  (cytoplasm)

Genes: HMPREF0525_RS02425, WP_006587261.1, 575606.3.1406_21.peg, HMPREF0525_RS05985, WP_006586333.1